Cardiolipin Biosynthesis CL(8:0/a-13:0/17:0/20:0) (SMP0347606)

Organism: Homo sapiens
Category: Metabolite Pathway / Metabolic

Reactions among these elements
1. Dihydroxyacetone phosphate + NADH => Glycerol 3-phosphate + NAD; catalysed by Glycerol-3-phosphate dehydrogenase [NAD(+)], cytoplasmic (GPD1)
2. Octanoyl-CoA + Glycerol 3-phosphate => Coenzyme A + LysoPA(8:0/0:0); catalysed by Glycerol-3-phosphate acyltransferase (GPAM)
3. LysoPA(8:0/0:0) + Anteisotridecanoyl-CoA => Coenzyme A + PA(8:0/a-13:0); catalysed by 1-Acyl-sn-glycerol-3-phosphate acyltransferase epsilon

Proteins
Glycerol-3-phosphate dehydrogenase [NAD(+)], cytoplasmic (GPD1, P21695); 1-Acyl-sn-glycerol-3-phosphate acyltransferase epsilon (AGPAT5, Q9NUQ2); Phosphatidate cytidylyltransferase 2 (CDS2, O95674); CDP-diacylglycerol--glycerol-3-phosphate 3-phosphatidyltransferase, mitochondrial (PGS1, Q32NB8); Phosphatidylglycerophosphatase and protein-tyrosine phosphatase 1 (PTPMT1, Q8WUK0); Cardiolipin synthase (CRLS1, Q9UJA2); Glycerol-3-phosphate acyltransferase

Genes in the diagram
GPAM

Metabolites
Anteisotridecanoyl-CoA; Coenzyme A; Cytidine monophosphate; Cytidine triphosphate; Dihydroxyacetone phosphate; Glycerol 3-phosphate; Hydrogen Ion; LysoPA(8:0/0:0); NAD; NADH; Octanoyl-CoA; PA(8:0/a-13:0); PG(16:0/16:0); Phosphate; Pyrophosphate; Water

Summary
Cardiolipin (CL) is an important component of the inner mitochondrial membrane where it constitutes about 20% of the total lipid composition. It is essential for the optimal function of numerous enzymes that are involved in mitochondrial energy metabolism (Wikipedia). Cardiolipin biosynthesis occurs mainly in the mitochondria, but there also exists an alternative synthesis route for CDP-diacylglycerol that takes place in the endoplasmic reticulum. This second route may supplement this pathway. All membrane-localized enzymes are coloured dark green in the image. First, dihydroxyacetone phosphate (or glycerone phosphate) from glycolysis is used by the cytosolic enzyme glycerol-3-phosphate dehydrogenase [NAD(+)] to synthesize sn-glycerol 3-phosphate. Second, the mitochondrial outer membrane enzyme glycerol-3-phosphate acyltransferase esterifies an acyl-group to the sn-1 position of sn-glycerol 3-phosphate to form 1-acyl-sn-glycerol 3-phosphate (lysophosphatidic acid or LPA). Third, the enzyme 1-acyl-sn-glycerol-3-phosphate acyltransferase converts LPA into phosphatidic acid (PA or 1,2-diacyl-sn-glycerol 3-phosphate) by esterifying an acyl-group to the sn-2 position of the glycerol backbone. PA is then transferred to the inner mitochondrial membrane to continue cardiolipin synthesis. Fourth, magnesium-dependent phosphatidate cytidylyltransferase catalyzes the conversion of PA into CDP-diacylglycerol. Fifth, CDP-diacylglycerol--glycerol-3-phosphate 3-phosphatidyltransferase synthesizes phosphatidylglycerophosphate (PGP). Sixth, phosphatidylglycerophosphatase and protein-tyrosine phosphatase dephosphorylates PGP to form phosphatidylglycerol (PG). Last, cardiolipin synthase catalyzes the synthesis of cardiolipin by transferring a phosphatidyl group from a second CDP-diacylglycerol to PG. It requires a divalent metal cation cofactor.

References
PMID 16678169, PMID 21173190, PMID 22409430, PMID 16460752, PMID 24549054, PMID 7772607, PMID 14702039, PMID 17974005